6C06 (sirno/niche_expansion_data): Transport, Inner Membrane (part 1 of 2)
Organism: an organism or community that the file does not name
198 reactions and 109 genes.
The model file names no subsystems; reactions are grouped by the subsystem or pathway that their identifiers have in BiGG, VMH, KEGG or MetaCyc, so a group may be only a fragment of its pathway.

- 1,2-Diacyl-sn-glycerol (dioctadec-11-enoyl, n-C18:1) [periplasm] => 1,2-Diacyl-sn-glycerol (dioctadec-11-enoyl, n-C18:1) [cytosol]. 1,2 diacylglycerol transport via flipping (periplasm to cytoplasm, n-C18:1), no gene assigned.
- ATP [cytosol] + H2O [cytosol] + 1,4-alpha-D-glucan [periplasm] => 1,4-alpha-D-glucan [cytosol] + ADP [cytosol] + H+ [cytosol] + Phosphate [cytosol]. 1,4-alpha-D-glucan transport via ABC system (periplasm), encoded by (SEED_fig_67572_6_peg_2178 and SEED_fig_67572_6_peg_2182) or (SEED_fig_67572_6_peg_2178 and SEED_fig_67572_6_peg_2182 and SEED_fig_67572_6_peg_2183 and SEED_fig_67572_6_peg_2184).
- 2-dodecanoyl-sn-glycerol 3-phosphate [periplasm] => 2-dodecanoyl-sn-glycerol 3-phosphate [cytosol]. 2-Acyl-sn-glycero-3-phosphatidate (n-C12:0) transporter via facilitated diffusion (periplasm), no gene assigned.
- 2-tetradecanoyl-sn-glycerol 3-phosphate [periplasm] => 2-tetradecanoyl-sn-glycerol 3-phosphate [cytosol]. 2-Acyl-sn-glycero-3-phosphatidate (n-C14:0) transporter via facilitated diffusion (periplasm), no gene assigned.
- 2-tetradec-7-enoyl-sn-glycerol 3-phosphate [periplasm] => 2-tetradec-7-enoyl-sn-glycerol 3-phosphate [cytosol]. 2-Acyl-sn-glycero-3-phosphatidate (n-C14:1) transporter via facilitated diffusion (periplasm), no gene assigned.
- 2-hexadecanoyl-sn-glycerol 3-phosphate [periplasm] => 2-hexadecanoyl-sn-glycerol 3-phosphate [cytosol]. 2-Acyl-sn-glycero-3-phosphatidate (n-C16:0) transporter via facilitated diffusion (periplasm), no gene assigned.
- 2-hexadec-9-enoyl-sn-glycerol 3-phosphate [periplasm] => 2-hexadec-9-enoyl-sn-glycerol 3-phosphate [cytosol]. 2-Acyl-sn-glycero-3-phosphatidate (n-C16:1) transporter via facilitated diffusion (periplasm), no gene assigned.
- 2-octadecanoyl-sn-glycerol 3-phosphate [periplasm] => 2-octadecanoyl-sn-glycerol 3-phosphate [cytosol]. 2-Acyl-sn-glycero-3-phosphatidate (n-C18:0) transporter via facilitated diffusion (periplasm), no gene assigned.
- 2-octadec-11-enoyl-sn-glycerol 3-phosphate [periplasm] => 2-octadec-11-enoyl-sn-glycerol 3-phosphate [cytosol]. 2-Acyl-sn-glycero-3-phosphatidate (n-C18:1) transporter via facilitated diffusion (periplasm), no gene assigned.
- 2-Acyl-sn-glycero-3-phosphoethanolamine (n-C12:0) [periplasm] => 2-Acyl-sn-glycero-3-phosphoethanolamine (n-C12:0) [cytosol]. 2-Acyl-sn-glycero-3-phosphoethanolamine (n-C12:0) transporter via facilitated diffusion (periplasm), no gene assigned.
- 2-Acyl-sn-glycero-3-phosphoethanolamine (n-C14:0) [periplasm] => 2-Acyl-sn-glycero-3-phosphoethanolamine (n-C14:0) [cytosol]. 2-Acyl-sn-glycero-3-phosphoethanolamine (n-C14:0) transporter via facilitated diffusion (periplasm), no gene assigned.
- 2-Acyl-sn-glycero-3-phosphoethanolamine (n-C14:1) [periplasm] => 2-Acyl-sn-glycero-3-phosphoethanolamine (n-C14:1) [cytosol]. 2-Acyl-sn-glycero-3-phosphoethanolamine (n-C14:1) transporter via facilitated diffusion (periplasm), no gene assigned.
- 2-Acyl-sn-glycero-3-phosphoethanolamine (n-C16:0) [periplasm] => 2-Acyl-sn-glycero-3-phosphoethanolamine (n-C16:0) [cytosol]. 2-Acyl-sn-glycero-3-phosphoethanolamine (n-C16:0) transporter via facilitated diffusion (periplasm), no gene assigned.
- 2-Acyl-sn-glycero-3-phosphoethanolamine (n-C16:1) [periplasm] => 2-Acyl-sn-glycero-3-phosphoethanolamine (n-C16:1) [cytosol]. 2-Acyl-sn-glycero-3-phosphoethanolamine (n-C16:1) transporter via facilitated diffusion (periplasm), no gene assigned.
- 2-Acyl-sn-glycero-3-phosphoethanolamine (n-C18:0) [periplasm] => 2-Acyl-sn-glycero-3-phosphoethanolamine (n-C18:0) [cytosol]. 2-Acyl-sn-glycero-3-phosphoethanolamine (n-C18:0) transporter via facilitated diffusion (periplasm), no gene assigned.
- 2-Acyl-sn-glycero-3-phosphoethanolamine (n-C18:1) [periplasm] => 2-Acyl-sn-glycero-3-phosphoethanolamine (n-C18:1) [cytosol]. 2-Acyl-sn-glycero-3-phosphoethanolamine (n-C18:1) transporter via facilitated diffusion (periplasm), no gene assigned.
- 2-Acyl-sn-glycero-3-phosphoglycerol (n-C12:0) [periplasm] => 2-Acyl-sn-glycero-3-phosphoglycerol (n-C12:0) [cytosol]. 2-Acyl-sn-glycero-3-phosphoglycerol (n-C12:0) transporter via facilitated diffusion (periplasm), no gene assigned.
- 2-Acyl-sn-glycero-3-phosphoglycerol (n-C14:0) [periplasm] => 2-Acyl-sn-glycero-3-phosphoglycerol (n-C14:0) [cytosol]. 2-Acyl-sn-glycero-3-phosphoglycerol (n-C14:0) transporter via facilitated diffusion (periplasm), no gene assigned.
- 2-Acyl-sn-glycero-3-phosphoglycerol (n-C14:1) [periplasm] => 2-Acyl-sn-glycero-3-phosphoglycerol (n-C14:1) [cytosol]. 2-Acyl-sn-glycero-3-phosphoglycerol (n-C14:1) transporter via facilitated diffusion (periplasm), no gene assigned.
- 2-Acyl-sn-glycero-3-phosphoglycerol (n-C16:0) [periplasm] => 2-Acyl-sn-glycero-3-phosphoglycerol (n-C16:0) [cytosol]. 2-Acyl-sn-glycero-3-phosphoglycerol (n-C16:0) transporter via facilitated diffusion (periplasm), no gene assigned.
- 2-Acyl-sn-glycero-3-phosphoglycerol (n-C16:1) [periplasm] => 2-Acyl-sn-glycero-3-phosphoglycerol (n-C16:1) [cytosol]. 2-Acyl-sn-glycero-3-phosphoglycerol (n-C16:1) transporter via facilitated diffusion (periplasm), no gene assigned.
- 2-Acyl-sn-glycero-3-phosphoglycerol (n-C18:0) [periplasm] => 2-Acyl-sn-glycero-3-phosphoglycerol (n-C18:0) [cytosol]. 2-Acyl-sn-glycero-3-phosphoglycerol (n-C18:0) transporter via facilitated diffusion (periplasm), no gene assigned.
- 2-Acyl-sn-glycero-3-phosphoglycerol (n-C18:1) [periplasm] => 2-Acyl-sn-glycero-3-phosphoglycerol (n-C18:1) [cytosol]. 2-Acyl-sn-glycero-3-phosphoglycerol (n-C18:1) transporter via facilitated diffusion (periplasm), no gene assigned.
- H+ [periplasm] + 3-Methylbutanoic acid [periplasm] => H+ [cytosol] + 3-Methylbutanoic acid [cytosol]. H+/Isovalerate symport (periplasm), encoded by SEED_fig_67572_6_peg_1797.
- Sodium [periplasm] + 3-Methylbutanoic acid [periplasm] => Sodium [cytosol] + 3-Methylbutanoic acid [cytosol]. Na+/Isovalerate symport (periplasm), encoded by SEED_fig_67572_6_peg_1797.
- H+ [periplasm] + 4-Hydroxyphenylacetate [periplasm] => H+ [cytosol] + 4-Hydroxyphenylacetate [cytosol]. 4 hydroxyphenylacetate transport in via proton symport periplasm, encoded by SEED_fig_67572_6_peg_2529.
- 5-Methylthio-D-ribose [cytosol] + H+ [cytosol] => 5-Methylthio-D-ribose [periplasm] + H+ [periplasm]. 5-Methylthio-D-ribose transport via proton symport (periplasm), no gene assigned.
- Acetaldehyde [periplasm] <=> Acetaldehyde [cytosol]. Acetaldehyde reversible transport (periplasm), spontaneous (no gene).
- Phosphoenolpyruvate [cytosol] + N-Acetyl-D-glucosamine [periplasm] => N-Acetyl-D-glucosamine 6-phosphate [cytosol] + Pyruvate [cytosol]. N-Acetyl-D-glucosamine transport via PEP:Pyr PTS  (periplasm), encoded by (SEED_fig_67572_6_peg_2713 and SEED_fig_67572_6_peg_729) or (SEED_fig_67572_6_peg_729 and SEED_fig_67572_6_peg_730) or (SEED_fig_67572_6_peg_461 and SEED_fig_67572_6_peg_729 and SEED_fig_67572_6_peg_731) or (SEED_fig_67572_6_peg_461 and SEED_fig_67572_6_peg_729 and SEED_fig_67572_6_peg_730 and SEED_fig_67572_6_peg_731).
- H+ [periplasm] + Pyruvate [periplasm] <=> H+ [cytosol] + Pyruvate [cytosol]. Pyruvate reversible transport via proton symport (periplasm), encoded by SEED_fig_67572_6_peg_1797.
- Phosphoenolpyruvate [cytosol] + N-Acetyl-D-mannosamine [periplasm] => N-Acetyl-D-mannosamine 6-phosphate [cytosol] + Pyruvate [cytosol]. N-acetyl-D-mannosamine transport via PTS  (periplasm), encoded by SEED_fig_67572_6_peg_729 or (SEED_fig_67572_6_peg_729 and SEED_fig_67572_6_peg_730).
- Phosphoenolpyruvate [cytosol] + N-Acetylmuramate [periplasm] => N-acetylmuramate 6-phosphate [cytosol] + Pyruvate [cytosol]. N-acetylmuramate transport via PEP:Pyr PTS (periplasm), encoded by (SEED_fig_67572_6_peg_729 and SEED_fig_67572_6_peg_730 and SEED_fig_67572_6_peg_731) or (SEED_fig_67572_6_peg_1625 and SEED_fig_67572_6_peg_729 and SEED_fig_67572_6_peg_730 and SEED_fig_67572_6_peg_731).
- O-Acetyl-L-serine [cytosol] => O-Acetyl-L-serine [periplasm]. O-Acetyl-L-serine export via facilitated transport, encoded by SEED_fig_67572_6_peg_643.
- Acetate [periplasm] + H+ [periplasm] <=> Acetate [cytosol] + H+ [cytosol]. Acetate reversible transport via proton symport (periplasm), encoded by SEED_fig_67572_6_peg_1797.
- Acetate [periplasm] + Sodium [periplasm] <=> Acetate [cytosol] + Sodium [cytosol]. Na+/Acetate symport (periplasm), encoded by SEED_fig_67572_6_peg_1797.
- Adenine [periplasm] + H+ [periplasm] <=> Adenine [cytosol] + H+ [cytosol]. Adenine transport via proton symport (reversible) (periplasm), encoded by SEED_fig_67572_6_peg_63.
- ATP [cytosol] + H2O [cytosol] + D-Alanyl-D-alanine [periplasm] => ADP [cytosol] + D-Alanyl-D-alanine [cytosol] + H+ [cytosol] + Phosphate [cytosol]. D-alanyl-D-alanine (DalaDala) transport via ABC system (periplasm), encoded by SEED_fig_67572_6_peg_2649 or SEED_fig_67572_6_peg_2754 or (SEED_fig_67572_6_peg_2649 and SEED_fig_67572_6_peg_2754) or (SEED_fig_67572_6_peg_2754 and SEED_fig_67572_6_peg_2812) or (SEED_fig_67572_6_peg_1110 and SEED_fig_67572_6_peg_2515 and SEED_fig_67572_6_peg_3008) or (SEED_fig_67572_6_peg_1583 and SEED_fig_67572_6_peg_3008 and SEED_fig_67572_6_peg_3009) or (SEED_fig_67572_6_peg_1109 and SEED_fig_67572_6_peg_1110 and SEED_fig_67572_6_peg_2515 and SEED_fig_67572_6_peg_3008) or (SEED_fig_67572_6_peg_1110 and SEED_fig_67572_6_peg_2515 and SEED_fig_67572_6_peg_3008 and SEED_fig_67572_6_peg_3010).
- L-Alanine [periplasm] + Sodium [periplasm] => L-Alanine [cytosol] + Sodium [cytosol]. L-alanine transport in via sodium symport (periplasm), encoded by SEED_fig_67572_6_peg_3127.
- Phosphoenolpyruvate [cytosol] + Arbutin [periplasm] => Arbutin 6-phosphate [cytosol] + Pyruvate [cytosol]. Arbutin transport via PEP:Pyr PTS (periplasm), encoded by SEED_fig_67572_6_peg_729 and SEED_fig_67572_6_peg_730.
- Phosphoenolpyruvate [cytosol] + L-Ascorbate [periplasm] => L-ascorbate-6-phosphate [cytosol] + Pyruvate [cytosol]. L-ascorbate transport via PEP:Pyr PTS (periplasm), encoded by SEED_fig_67572_6_peg_729 and SEED_fig_67572_6_peg_730.
- Arsenite [cytosol] + Sodium [periplasm] => Sodium [cytosol] + Arsenite [periplasm]. Arsenite transporter via sodium antiport (periplasm), encoded by SEED_fig_67572_6_peg_2452.
- ATP [cytosol] + H2O [cytosol] + L-Aspartate [periplasm] => ADP [cytosol] + L-Aspartate [cytosol] + H+ [cytosol] + Phosphate [cytosol]. L-aspartate transport via ABC system (periplasm) (EC 3.6.3.21), encoded by SEED_fig_67572_6_peg_178 and SEED_fig_67572_6_peg_179 and SEED_fig_67572_6_peg_180 and SEED_fig_67572_6_peg_181.
- L-Aspartate [periplasm] + 3 H+ [periplasm] => L-Aspartate [cytosol] + 3 H+ [cytosol]. L-asparate transport via proton symport (3 H) (periplasm), encoded by SEED_fig_67572_6_peg_502.
- Butyrate (n-C4:0) [periplasm] + H+ [periplasm] <=> Butyrate (n-C4:0) [cytosol] + H+ [cytosol]. Butyrate transport via proton symport, reversible (periplasm), encoded by SEED_fig_67572_6_peg_1797.
- Butyrate (n-C4:0) [periplasm] + Sodium [periplasm] => Butyrate (n-C4:0) [cytosol] + Sodium [cytosol]. Butyrate transport via sodium symport (periplasm), encoded by SEED_fig_67572_6_peg_1797.
- Catechol [periplasm] <=> Catechol [cytosol]. Catechol transport via diffusion   periplasm, no gene assigned.
- Phosphoenolpyruvate [cytosol] + Cellobiose [extracellular space] => Pyruvate [cytosol] + 6pgg c [cytosol]. Cellobiose transport via PEPPyr PTS, encoded by SEED_fig_67572_6_peg_2654 and SEED_fig_67572_6_peg_852.
- ATP [cytosol] + H2O [cytosol] + Cys-Gly [periplasm] => ADP [cytosol] + Cys-Gly [cytosol] + H+ [cytosol] + Phosphate [cytosol]. L-Cysteinylglycine (Cys-Gly) transport via ABC system (periplasm), encoded by (SEED_fig_67572_6_peg_1110 and SEED_fig_67572_6_peg_2515 and SEED_fig_67572_6_peg_3008) or (SEED_fig_67572_6_peg_1583 and SEED_fig_67572_6_peg_3008 and SEED_fig_67572_6_peg_3009) or (SEED_fig_67572_6_peg_1109 and SEED_fig_67572_6_peg_1110 and SEED_fig_67572_6_peg_2515 and SEED_fig_67572_6_peg_3008) or (SEED_fig_67572_6_peg_1110 and SEED_fig_67572_6_peg_2515 and SEED_fig_67572_6_peg_3008 and SEED_fig_67572_6_peg_3010).
- ATP [cytosol] + H2O [cytosol] + Choline [periplasm] => ADP [cytosol] + Choline [cytosol] + H+ [cytosol] + Phosphate [cytosol]. Choline transport via ABC system (periplasm), encoded by SEED_fig_67572_6_peg_860.
- Phosphoenolpyruvate [cytosol] + N,N'-diacetylchitobiose [periplasm] => Diacetylchitobiose-6-phosphate [cytosol] + Pyruvate [cytosol]. Chitobiose transport via PEP:Pyr PTS (periplasm), encoded by SEED_fig_67572_6_peg_730.
- CO2 [periplasm] <=> CO2 [cytosol]. CO2 transporter via diffusion (periplasm), spontaneous (no gene).
- P-Cresol [cytosol] + H+ [periplasm] => H+ [cytosol] + P-Cresol [periplasm]. P-cresol transport out via proton antiport (periplasm), no gene assigned.
- L-Carnitine [periplasm] + H+ [periplasm] <=> L-Carnitine [cytosol] + H+ [cytosol]. L-carnitine outward transport (H+ antiport), no gene assigned.
- ATP [cytosol] + H2O [cytosol] + Chromate [periplasm] => ADP [cytosol] + H+ [cytosol] + Phosphate [cytosol] + Chromate [cytosol]. Chromate transport via ABC system (periplasm), encoded by SEED_fig_67572_6_peg_2534.
- ATP [cytosol] + H2O [cytosol] + Cu2+ [periplasm] => ADP [cytosol] + Cu2+ [cytosol] + H+ [cytosol] + Phosphate [cytosol]. Copper transport via ABC system (periplasm) (EC 3.6.3.4), encoded by SEED_fig_67572_6_peg_47.
- Dihydroxyacetone [periplasm] <=> Dihydroxyacetone [cytosol]. Dihydroxyacetone transport via facilitated diffusion (periplasm), no gene assigned.
- H+ [periplasm] + Deoxyribose [periplasm] <=> H+ [cytosol] + Deoxyribose [cytosol]. Deoxy D ribose transport via proton symport periplasm, no gene assigned.
- Ethanol [periplasm] <=> Ethanol [cytosol]. Ethanol reversible transport via diffusion (periplasm), spontaneous (no gene).
- Formaldehyde [periplasm] <=> Formaldehyde [cytosol]. Formaldehyde transport via diffusion (periplasm), spontaneous (no gene).
- GTP [cytosol] + H2O [cytosol] + Fe3+ [periplasm] => Fe3+ [cytosol] + GDP [cytosol] + H+ [cytosol] + Phosphate [cytosol]. Iron (III) transport via ABC system (GTP) (periplasm), encoded by SEED_fig_67572_6_peg_2029.
- ATP [cytosol] + Enterochelin [cytosol] + H2O [cytosol] => ADP [cytosol] + H+ [cytosol] + Phosphate [cytosol] + Enterochelin [periplasm]. Enterochelin transport2 via ABC system periplasm, encoded by SEED_fig_67572_6_peg_2857.
- Formamide [cytosol] <=> Formamide [periplasm]. Formamide transport, no gene assigned.
- Phosphoenolpyruvate [cytosol] + D-Fructose [periplasm] => D-Fructose 6-phosphate [cytosol] + Pyruvate [cytosol]. Fructose transport via PEP:Pyr PTS (f6p generating) (periplasm), encoded by SEED_fig_67572_6_peg_729 or (SEED_fig_67572_6_peg_729 and SEED_fig_67572_6_peg_730).
- Phosphoenolpyruvate [cytosol] + D-Fructose [periplasm] => D-Fructose 1-phosphate [cytosol] + Pyruvate [cytosol]. D-fructose transport via PEP:Pyr PTS (periplasm), encoded by (SEED_fig_67572_6_peg_1715 and SEED_fig_67572_6_peg_1717 and SEED_fig_67572_6_peg_729) or (SEED_fig_67572_6_peg_1715 and SEED_fig_67572_6_peg_729 and SEED_fig_67572_6_peg_730) or (SEED_fig_67572_6_peg_1715 and SEED_fig_67572_6_peg_1717 and SEED_fig_67572_6_peg_729 and SEED_fig_67572_6_peg_730).
- Fumarate [periplasm] + 3 H+ [periplasm] => Fumarate [cytosol] + 3 H+ [cytosol]. Fumarate transport via proton symport (3 H) (periplasm), encoded by SEED_fig_67572_6_peg_502.
- Succinate [cytosol] + Fumarate [periplasm] <=> Fumarate [cytosol] + Succinate [periplasm]. Succinate:fumarate antiporter (periplasm), encoded by SEED_fig_67572_6_peg_502.
- 3 H+ [periplasm] + Succinate [periplasm] => 3 H+ [cytosol] + Succinate [cytosol]. Succintate transport via proton symport (3 H) (periplasm), encoded by SEED_fig_67572_6_peg_502.
- ATP [cytosol] + H2O [cytosol] + Sn-Glycero-3-phosphocholine [periplasm] => ADP [cytosol] + Sn-Glycero-3-phosphocholine [cytosol] + H+ [cytosol] + Phosphate [cytosol]. Sn-glycerol-3-phosphocholine transport via ABC system (periplasm), encoded by SEED_fig_67572_6_peg_2532.
- ATP [cytosol] + H2O [cytosol] + Sn-Glycero-3-phosphoethanolamine [periplasm] => ADP [cytosol] + Sn-Glycero-3-phosphoethanolamine [cytosol] + H+ [cytosol] + Phosphate [cytosol]. Sn-glycerol-3-phosphoethanolamine transport via ABC system (periplasm), encoded by SEED_fig_67572_6_peg_2532.
- ATP [cytosol] + H2O [cytosol] + Glycerophosphoglycerol [periplasm] => ADP [cytosol] + Glycerophosphoglycerol [cytosol] + H+ [cytosol] + Phosphate [cytosol]. Sn-glycerol-3-phosphoglycerol transport via ABC system (periplasm), encoded by SEED_fig_67572_6_peg_2532.
- ATP [cytosol] + H2O [cytosol] + Sn-Glycero-3-phospho-1-inositol [periplasm] => ADP [cytosol] + Sn-Glycero-3-phospho-1-inositol [cytosol] + H+ [cytosol] + Phosphate [cytosol]. Sn-glycerol-3-phosphoethanolamine transport via ABC system (periplasm), encoded by SEED_fig_67572_6_peg_2532.
- ATP [cytosol] + H2O [cytosol] + Glycerophosphoserine [periplasm] => ADP [cytosol] + Glycerophosphoserine [cytosol] + H+ [cytosol] + Phosphate [cytosol]. Sn-glycerol-3-phosphoserine transport via ABC system (periplasm), encoded by SEED_fig_67572_6_peg_2532.
- Phosphoenolpyruvate [cytosol] + Galactitol [periplasm] => Galactitol 1-phosphate [cytosol] + Pyruvate [cytosol]. Galactitol transport via PEP:Pyr PTS (periplasm), encoded by SEED_fig_67572_6_peg_729 and SEED_fig_67572_6_peg_730.
- Phosphoenolpyruvate [cytosol] + D-Glucosamine [periplasm] => D-Glucosamine 6-phosphate [cytosol] + Pyruvate [cytosol]. D-glucosamine transport via PEP:Pyr PTS (periplasm), encoded by SEED_fig_67572_6_peg_729 or (SEED_fig_67572_6_peg_729 and SEED_fig_67572_6_peg_730).
- ATP [cytosol] + H2O [cytosol] + D-Glucose [periplasm] => ADP [cytosol] + D-Glucose [cytosol] + H+ [cytosol] + Phosphate [cytosol]. D-glucose transport via ABC system (periplasm) (EC 3.6.3.17), encoded by SEED_fig_67572_6_peg_460.
- D-Gluconate [periplasm] + H+ [periplasm] <=> D-Gluconate [cytosol] + H+ [cytosol]. D-gluconate transport via proton symport, reversible (periplasm), encoded by SEED_fig_67572_6_peg_2901.
- Phosphoenolpyruvate [cytosol] + D-Glucose [periplasm] => D-Glucose 6-phosphate [cytosol] + Pyruvate [cytosol]. D-glucose transport via PEP:Pyr PTS (periplasm), encoded by SEED_fig_67572_6_peg_729 or (SEED_fig_67572_6_peg_729 and SEED_fig_67572_6_peg_730) or (SEED_fig_67572_6_peg_729 and SEED_fig_67572_6_peg_731) or (SEED_fig_67572_6_peg_461 and SEED_fig_67572_6_peg_729 and SEED_fig_67572_6_peg_731) or (SEED_fig_67572_6_peg_729 and SEED_fig_67572_6_peg_730 and SEED_fig_67572_6_peg_731) or (SEED_fig_67572_6_peg_461 and SEED_fig_67572_6_peg_729 and SEED_fig_67572_6_peg_730 and SEED_fig_67572_6_peg_731).
- ATP [cytosol] + H2O [cytosol] + L-Glutamine [periplasm] => ADP [cytosol] + L-Glutamine [cytosol] + H+ [cytosol] + Phosphate [cytosol]. L-glutamine transport via ABC system (periplasm) (EC 3.6.3.21), encoded by SEED_fig_67572_6_peg_271 or (SEED_fig_67572_6_peg_271 and SEED_fig_67572_6_peg_273) or (SEED_fig_67572_6_peg_2663 and SEED_fig_67572_6_peg_271 and SEED_fig_67572_6_peg_273).
- ATP [cytosol] + H2O [cytosol] + L-Glutamate [periplasm] => ADP [cytosol] + L-Glutamate [cytosol] + H+ [cytosol] + Phosphate [cytosol]. L-glutamate transport via ABC system (periplasm) (EC 3.6.3.21), encoded by SEED_fig_67572_6_peg_178 and SEED_fig_67572_6_peg_179 and SEED_fig_67572_6_peg_180 and SEED_fig_67572_6_peg_181.
- L-Glutamate [periplasm] + H+ [periplasm] <=> L-Glutamate [cytosol] + H+ [cytosol]. L-glutamate transport via proton symport, reversible (periplasm), encoded by SEED_fig_67572_6_peg_287.
- L-Glutamate [periplasm] + Sodium [periplasm] => L-Glutamate [cytosol] + Sodium [cytosol]. Na+/glutamate symport (periplasm), encoded by SEED_fig_67572_6_peg_1849.
- ATP [cytosol] + H2O [cytosol] + Glycine betaine [periplasm] => ADP [cytosol] + Glycine betaine [cytosol] + H+ [cytosol] + Phosphate [cytosol]. Glycine betaine transport via ABC system (periplasm), encoded by SEED_fig_67572_6_peg_860.
- ATP [cytosol] + H2O [cytosol] + Glycerol 2-phosphate [periplasm] => ADP [cytosol] + Glycerol 2-phosphate [cytosol] + H+ [cytosol] + Phosphate [cytosol]. Sn-Glycerol 2-phosphate transport via ABC system (periplasm), encoded by SEED_fig_67572_6_peg_2532.
- ATP [cytosol] + H2O [cytosol] + Glycerol 3-phosphate [periplasm] => ADP [cytosol] + Glycerol 3-phosphate [cytosol] + H+ [cytosol] + Phosphate [cytosol]. Sn-Glycerol 3-phosphate transport via ABC system (periplasm) (EC 3.6.3.20), encoded by SEED_fig_67572_6_peg_2532.
- Glycerol [cytosol] <=> Glycerol [periplasm]. Glycerol transport via channel (periplasm), spontaneous (no gene).
- Glycine [periplasm] + Sodium [periplasm] => Glycine [cytosol] + Sodium [cytosol]. Glycine transport in via sodium symport (periplasm), encoded by SEED_fig_67572_6_peg_3127.
- Sodium [periplasm] + Bicarbonate [periplasm] => Bicarbonate [cytosol] + Sodium [cytosol]. Bicarbonate transport (Na/HCO3 cotransport periplasme), encoded by SEED_fig_67572_6_peg_1394.
- H2O [periplasm] <=> H2O [cytosol]. H2O transport via diffusion (periplasm), encoded by SEED_fig_67572_6_peg_1316 (can also be spontaneous).
- Hydrogen sulfide [cytosol] => Hydrogen sulfide [periplasm]. H2s transport (periplasm), spontaneous (no gene).
- H2 [periplasm] <=> H2 [cytosol]. Hydrogen transport diffusion (periplasm), spontaneous (no gene).
- H+ [periplasm] + Hexanoate (n-C6:0) [periplasm] <=> H+ [cytosol] + Hexanoate (n-C6:0) [cytosol]. Hexanoate transport via proton symport, reversible (periplasm), no gene assigned.
- ATP [cytosol] + H2O [cytosol] + L-Histidine [periplasm] => ADP [cytosol] + H+ [cytosol] + L-Histidine [cytosol] + Phosphate [cytosol]. L-histidine transport via ABC system (periplasm) (EC 3.6.3.21), encoded by SEED_fig_67572_6_peg_1441 or SEED_fig_67572_6_peg_271 or (SEED_fig_67572_6_peg_1439 and SEED_fig_67572_6_peg_1441) or (SEED_fig_67572_6_peg_178 and SEED_fig_67572_6_peg_179 and SEED_fig_67572_6_peg_180 and SEED_fig_67572_6_peg_181).
- L-Homoserine [cytosol] + H+ [periplasm] => H+ [cytosol] + L-Homoserine [periplasm]. L-homoserineserine efflux via proton symport, encoded by SEED_fig_67572_6_peg_2914 or SEED_fig_67572_6_peg_3248.
- ATP [cytosol] + H2O [cytosol] + L-Isoleucine [periplasm] => ADP [cytosol] + H+ [cytosol] + L-Isoleucine [cytosol] + Phosphate [cytosol]. L-isoleucine transport via ABC system (periplasm), encoded by SEED_fig_67572_6_peg_178 and SEED_fig_67572_6_peg_179 and SEED_fig_67572_6_peg_180 and SEED_fig_67572_6_peg_181.
- H+ [periplasm] + L-Isoleucine [periplasm] <=> H+ [cytosol] + L-Isoleucine [cytosol]. L-isoleucine reversible transport via proton symport (periplasm), encoded by SEED_fig_67572_6_peg_166.
- H+ [cytosol] + Indole [cytosol] => H+ [periplasm] + Indole [periplasm]. Indole transport via proton symport, irreversible (periplasm), encoded by SEED_fig_67572_6_peg_1268 or (SEED_fig_67572_6_peg_1268 and SEED_fig_67572_6_peg_1269) or (SEED_fig_67572_6_peg_1268 and SEED_fig_67572_6_peg_2579) or (SEED_fig_67572_6_peg_1268 and SEED_fig_67572_6_peg_1269 and SEED_fig_67572_6_peg_2579).
- ATP [cytosol] + H2O [cytosol] + KDO(2)-lipid IV(A) [cytosol] => ADP [cytosol] + H+ [cytosol] + Phosphate [cytosol] + KDO(2)-lipid IV(A) [periplasm]. KDO(2)-lipid IV A transport via ABC system (periplasm), encoded by SEED_fig_67572_6_peg_112 or SEED_fig_67572_6_peg_1312.
- L-alanine-L-glutamate [periplasm] + H+ [periplasm] => L-alanine-L-glutamate [cytosol] + H+ [cytosol]. L-alanyl-L-glutamate transport in via proton symport (periplasm), no gene assigned.
- Lactose [cytosol] + H+ [periplasm] => H+ [cytosol] + Lactose [periplasm]. Lactose transport via proton aniport (periplasm), encoded by SEED_fig_67572_6_peg_1967.
- ATP [cytosol] + H2O [cytosol] + L-Leucine [periplasm] => ADP [cytosol] + H+ [cytosol] + L-Leucine [cytosol] + Phosphate [cytosol]. L-leucine transport via ABC system (periplasm), encoded by SEED_fig_67572_6_peg_178 and SEED_fig_67572_6_peg_179 and SEED_fig_67572_6_peg_180 and SEED_fig_67572_6_peg_181.
- H+ [periplasm] + L-Leucine [periplasm] <=> H+ [cytosol] + L-Leucine [cytosol]. L-leucine reversible transport via proton symport (periplasm), encoded by SEED_fig_67572_6_peg_166.
- 3 H+ [periplasm] + L-Malate [periplasm] => 3 H+ [cytosol] + L-Malate [cytosol]. Malate transport via proton symport (3 H) (periplasm), encoded by SEED_fig_67572_6_peg_502.
- ATP [cytosol] + H2O [cytosol] + Maltose [periplasm] => ADP [cytosol] + H+ [cytosol] + Maltose [cytosol] + Phosphate [cytosol]. Maltose transport via ABC system (periplasm) (EC 3.6.3.19), encoded by (SEED_fig_67572_6_peg_2178 and SEED_fig_67572_6_peg_2182) or (SEED_fig_67572_6_peg_2178 and SEED_fig_67572_6_peg_2182 and SEED_fig_67572_6_peg_2183 and SEED_fig_67572_6_peg_2184).
- ATP [cytosol] + H2O [cytosol] + Maltohexaose [periplasm] => ADP [cytosol] + H+ [cytosol] + Maltohexaose [cytosol] + Phosphate [cytosol]. Maltohexaose transport via ABC system (periplasm), encoded by (SEED_fig_67572_6_peg_2178 and SEED_fig_67572_6_peg_2182) or (SEED_fig_67572_6_peg_2178 and SEED_fig_67572_6_peg_2182 and SEED_fig_67572_6_peg_2183 and SEED_fig_67572_6_peg_2184).
- ATP [cytosol] + H2O [cytosol] + Maltopentaose [periplasm] => ADP [cytosol] + H+ [cytosol] + Maltopentaose [cytosol] + Phosphate [cytosol]. Maltopentaose transport via ABC system (periplasm), encoded by (SEED_fig_67572_6_peg_2178 and SEED_fig_67572_6_peg_2182) or (SEED_fig_67572_6_peg_2178 and SEED_fig_67572_6_peg_2182 and SEED_fig_67572_6_peg_2183 and SEED_fig_67572_6_peg_2184).
- Phosphoenolpyruvate [cytosol] + Maltose [periplasm] => Maltose 6'-phosphate [cytosol] + Pyruvate [cytosol]. Maltose transport via PEP:Pyr PTS (periplasm), encoded by (SEED_fig_67572_6_peg_729 and SEED_fig_67572_6_peg_731) or (SEED_fig_67572_6_peg_729 and SEED_fig_67572_6_peg_730 and SEED_fig_67572_6_peg_731).
- ATP [cytosol] + H2O [cytosol] + Maltotriose [periplasm] => ADP [cytosol] + H+ [cytosol] + Maltotriose [cytosol] + Phosphate [cytosol]. Maltotriose transport via ABC system (periplasm) (EC 3.6.3), encoded by (SEED_fig_67572_6_peg_2178 and SEED_fig_67572_6_peg_2182) or (SEED_fig_67572_6_peg_2178 and SEED_fig_67572_6_peg_2182 and SEED_fig_67572_6_peg_2183 and SEED_fig_67572_6_peg_2184).